One subsystem of iCTH775 (maranasgroup/iCTH669), a genome-scale metabolic model of an organism or community that the file does not name: 4 reactions and 2 genes.
The model file names no subsystems; reactions are grouped by the subsystem or pathway that their identifiers have in BiGG, VMH, KEGG or MetaCyc, so a group may be only a fragment of its pathway.

- 3 Hydroxyisovaleryl CoA c <=> Dimethylacryloyl CoA c + H2O_c + H plus c in the cytosol. Enoyl-coa hydratase, 3-Hydroxyisovaleryl-CoA forming (EC 4.2.1.17), encoded by CLO1313_RS11745_CDS_1.
- H2O_c + 3 Oxo 2 methylpropanoate c + NAD_c => 2 H plus c + Methylmalonate_c + NADH_c in the cytosol. Aldehyde dehydrogenase (NAD+) (EC 1.2.1.3), encoded by GenBank_Aldehyde_Dehydrogenase.
- 2 methyl 3 hydroxy butyryl CoA c <=> Tiglyl CoA c + H2O_c in the cytosol. 2 Methylprop 2 enoyl CoA  2 Methylbut 2 enoyl CoA (EC 4.2.1.17), encoded by CLO1313_RS11745_CDS_1.
- CoA_c + 3 Oxo 2 methylpropanoate c + NAD_c => CO2_c + NADH_c + Propionyl CoA c in the cytosol. Methylmalonate-semialdehyde dehydrogenase (acylating) (EC 1.2.1.27), no gene assigned.

Subsystem: Valine, leucine and isoleucine degradation